One subsystem of filtered-Reactions.tbl (DriesClose/Validation-PaRMMoSaHN), a genome-scale metabolic model of an organism or community that the file does not name: 20 reactions and 6 genes.

1. Ethanol:NAD+ oxidoreductase, EC 1.1.1.1
   NAD + Ethanol <=> H+ + NADH + Acetaldehyde  (cytosol)
   Genes: EABAIN_11850

2. Glycerol:NAD+ oxidoreductase, EC 1.1.1.1
   NAD + Glycerol <=> H+ + NADH + D-Glyceraldehyde  (cytosol)
   Genes: EABAIN_01540 or EABAIN_01890 or EABAIN_06590 or EABAIN_10490 or EABAIN_11850

3. L-Leucine:2-oxoglutarate aminotransferase, EC 2.6.1.42
   2-Oxoglutarate + L-Leucine <=> L-Glutamate + 4MOP  (cytosol)
   Genes: EABAIN_06920

4. L-Valine:2-oxoglutarate aminotransferase, EC 2.6.1.42
   2-Oxoglutarate + L-Valine <=> L-Glutamate + 3-Methyl-2-oxobutanoate  (cytosol)
   Genes: EABAIN_06920

5. L-Isoleucine:2-oxoglutarate aminotransferase, EC 2.6.1.42
   2-Oxoglutarate + L-Isoleucine <=> L-Glutamate + 3MOP  (cytosol)
   Genes: EABAIN_06920

6. Retinol:NAD+ oxidoreductase, EC 1.1.1.1
   NAD + Retinol <=> H+ + NADH + Retinal  (cytosol)
   Genes: EABAIN_11850

7. Propane-1,3-diol:NAD+ 1-oxidoreductase, EC 1.1.1.1
   H+ + NADH + Propanal <=> NAD + Optal  (cytosol)
   Genes: EABAIN_11850

8. Phenylethylalcohol:NAD+ oxidoreductase, EC 1.1.1.1
   NAD + 2-phenylethanol <=> H+ + NADH + alpha-Tolualdehyde  (cytosol)
   Genes: EABAIN_11850

9. 4-Hydroxyphenylethanol:NAD+ oxidoreductase, EC 1.1.1.1
   NAD + Tyrosol <=> H+ + NADH + 4-Hydroxyphenylacetaldehyde  (cytosol)
   Genes: EABAIN_11850

10. rxn03282, EC 1.1.1.1
   NAD + 5beta-Cholestane-3alpha,7alpha,26-triol <=> H+ + NADH + 3alpha,7alpha-Dihydroxy-5beta-cholestan-26-al  (cytosol)
   Genes: EABAIN_11850

11. 3,4-Dihydroxyphenylethyleneglycol:NAD+ oxidoreductase, EC 1.1.1.1
   NAD + 3,4-Dihydroxyphenylethyleneglycol <=> H+ + NADH + 3,4-Dihydroxymandelaldehyde  (cytosol)
   Genes: EABAIN_11850

12. 3-Methylbutanol:NAD(P) oxidoreductase, EC 1.1.1.1
   NAD + Isoamyl alcohol <=> H+ + NADH + 3-Methylbutanal  (cytosol)
   Genes: EABAIN_11850

13. 1-hydroxymethylnaphthalene:NAD+ oxidoreductase, EC 1.1.1.1
   NAD + 1-Naphthalenemethanol <=> H+ + NADH + 1-Naphthaldehyde  (cytosol)
   Genes: EABAIN_11850

14. (2-naphthyl)methanol:NAD+ oxidoreductase, EC 1.1.1.1
   NAD + (2-Naphthyl)methanol <=> H+ + NADH + 2-Naphthaldehyde  (cytosol)
   Genes: EABAIN_11850

15. Trichloroethanol:NAD+ oxidoreductase, EC 1.1.1.1
   H+ + NADH + Chloral hydrate => H2O + NAD + Trichloroethanol  (cytosol)
   Genes: EABAIN_11850

16. alcophosphamide:NAD+ oxidoreductase, EC 1.1.1.1
   H+ + NADH + Aldophosphamide <=> NAD + Alcophosphamide  (cytosol)
   Genes: EABAIN_11850

17. 2-phenyl-1,3-propanediol monocarbamate:NAD+ oxidoreductase, EC 1.1.1.1
   NAD + 2-Phenyl-1,3-propanediol monocarbamate <=> H+ + NADH + 3-Carbamoyl-2-phenylpropionaldehyde  (cytosol)
   Genes: EABAIN_11850

18. 4-hydroxy-5-phenyltetrahydro-1,3-oxazin-2-one:NAD+ oxidoreductase, EC 1.1.1.1
   NAD + 4-Hydroxy-5-phenyltetrahydro-1,3-oxazin-2-one <=> H+ + NADH + 5-Phenyl-1,3-oxazinane-2,4-dione  (cytosol)
   Genes: EABAIN_11850

19. trans-3-Chloro-2-propene-1-ol:NAD+ oxidoreductase, EC 1.1.1.1
   NAD + trans-3-Chloro-2-propene-1-ol <=> H+ + NADH + 3-Chloroallyl aldehyde  (cytosol)
   Genes: EABAIN_11850

20. cis-3-Chloro-2-propene-1-ol:NAD+ oxidoreductase, EC 1.1.1.1
   NAD + cis-3-Chloro-2-propene-1-ol <=> H+ + NADH + cis-3-Chloroallyl aldehyde  (cytosol)
   Genes: EABAIN_11850

Genes: EABAIN_11850, EABAIN_01540, EABAIN_01890, EABAIN_06590, EABAIN_10490, EABAIN_06920

Subsystem: L-isoleucine degradation II